Cardiolipin Biosynthesis CL(16:0/16:0/i-20:0/i-20:0) (SMP0223588)

Organism: Homo sapiens
Category: Metabolic

Description
Cardiolipin (CL) is an important component of the inner mitochondrial membrane where it constitutes about 20% of the total lipid composition. It is essential for the optimal function of numerous enzymes that are involved in mitochondrial energy metabolism (Wikipedia). Cardiolipin biosynthesis occurs mainly in the mitochondria, but there also exists an alternative synthesis route for CDP-diacylglycerol that takes place in the endoplasmic reticulum. This second route may supplement this pathway. All membrane-localized enzymes are coloured dark green in the image. First, dihydroxyacetone phosphate (or glycerone phosphate) from glycolysis is used by the cytosolic enzyme glycerol-3-phosphate dehydrogenase [NAD(+)] to synthesize sn-glycerol 3-phosphate. Second, the mitochondrial outer membrane enzyme glycerol-3-phosphate acyltransferase esterifies an acyl-group to the sn-1 position of sn-glycerol 3-phosphate to form 1-acyl-sn-glycerol 3-phosphate (lysophosphatidic acid or LPA). Third, the enzyme 1-acyl-sn-glycerol-3-phosphate acyltransferase converts LPA into phosphatidic acid (PA or 1,2-diacyl-sn-glycerol 3-phosphate) by esterifying an acyl-group to the sn-2 position of the glycerol backbone. PA is then transferred to the inner mitochondrial membrane to continue cardiolipin synthesis. Fourth, magnesium-dependent phosphatidate cytidylyltransferase catalyzes the conversion of PA into CDP-diacylglycerol. Fifth, CDP-diacylglycerol--glycerol-3-phosphate 3-phosphatidyltransferase synthesizes phosphatidylglycerophosphate (PGP). Sixth, phosphatidylglycerophosphatase and protein-tyrosine phosphatase dephosphorylates PGP to form phosphatidylglycerol (PG). Last, cardiolipin synthase catalyzes the synthesis of cardiolipin by transferring a phosphatidyl group from a second CDP-diacylglycerol to PG. It requires a divalent metal cation cofactor.

Reactions among these elements
1. Dihydroxyacetone phosphate + NADH => Glycerol 3-phosphate + NAD; catalysed by Glycerol-3-phosphate dehydrogenase [NAD(+)], cytoplasmic (GPD1)

Proteins
Glycerol-3-phosphate dehydrogenase [NAD(+)], cytoplasmic (GPD1, P21695); 1-Acyl-sn-glycerol-3-phosphate acyltransferase epsilon (AGPAT5, Q9NUQ2); Phosphatidate cytidylyltransferase 2 (CDS2, O95674); CDP-diacylglycerol--glycerol-3-phosphate 3-phosphatidyltransferase, mitochondrial (PGS1, Q32NB8); Phosphatidylglycerophosphatase and protein-tyrosine phosphatase 1 (PTPMT1, Q8WUK0); Cardiolipin synthase (CRLS1, Q9UJA2); Glycerol-3-phosphate acyltransferase

Genes in the diagram
GPAM

Metabolites
CDP-DG(14:0/14:0); CDP-DG(16:0/14:0); Coenzyme A; Cytidine monophosphate; Cytidine triphosphate; Dihydroxyacetone phosphate; Glycerol 3-phosphate; Hydrogen Ion; LysoPA(16:0/0:0); NAD; NADH; Oleoyl-CoA; PA(16:0/14:0); PG(16:0/16:0); PGP(16:0/14:0); Phosphate; Pyrophosphate; Tetradecanoyl-CoA ; Water

References
PMID 16678169, PMID 21173190, PMID 22409430, PMID 18238778, PMID 24549054, PMID 7772607, PMID 14702039, PMID 17974005